Water-water cycle in an organism or community that the file does not name (part 44 of 206)
Subsystem of Model Exported from COBRA Toolbox (emilpaulitz/PCM), a genome-scale metabolic model of an organism or community that the file does not name. It holds 4779 reactions and 70 genes.

1024. photosystem II, EC 1.10.3.9
   2 H2O, water [chloroplast] + 4 H+, proton [chloroplast] + 4 Photon [chloroplast] + 2 Plastoquinone-9 [chloroplast] + 0.00847227 prot_G00024 [chloroplast] + 0.00585607 prot_G00137 [chloroplast] + 0.00852701 prot_G00232 [chloroplast] + 0.0043989 prot_G00284 [chloroplast] + 0.00411388 prot_G00503 [chloroplast] + 0.00354605 prot_G00579 [chloroplast] + 0.00334461 prot_G00816 [chloroplast] + 0.00747528 prot_G01199 [chloroplast] + 0.0106338 prot_G01365 [chloroplast] + 0.0162694 prot_G01576 [chloroplast] + 0.0118793 prot_G01589 [chloroplast] + 0.0266649 prot_G01619 [chloroplast] + 0.0033811 prot_G01684 [chloroplast] + 0.0144323 prot_P56761 [chloroplast] + 0.00342562 prot_P56779 [chloroplast] + 0.00150243 prot_P56781 [chloroplast] + 0.0025454 prot_P56782 [chloroplast] + 0.00239724 prot_P56790 [chloroplast] + 0.00163125 prot_P60129 [chloroplast] + 0.00139477 prot_P61839 [chloroplast] + 0.00161446 prot_P62095 [chloroplast] + 0.00152104 prot_P62100 [chloroplast] + 0.00138054 prot_P62109 [chloroplast] + 0.00172321 prot_P62113 [chloroplast] => O2, oxygen [chloroplast] + 4 H+, proton [thylakoidLumen] + 2 Plastoquinol-9 [chloroplast]
   Genes: ATTanz_1_CG10300 and ATTanz_1_CG10500 and ATTanz_1_CG10730 and ATTanz_1_CG11570 and ATTanz_1_1G15490 and ATTanz_1_1G42390 and ATTanz_1_1G59910 and ATTanz_1_1G70640 and ATTanz_1_2G14190 and ATTanz_1_2G29960 and ATTanz_1_3G30260 and ATTanz_1_4G14150 and ATTanz_1_5G66040 and AtCg00070 and AtCg00080 and AtCg00220 and AtCg00270 and AtCg00300 and AtCg00550 and AtCg00560 and AtCg00570 and AtCg00580 and AtCg00690 and AtCg00700

1025. photosystem II, EC 1.10.3.9
   2 H2O, water [chloroplast] + 4 H+, proton [chloroplast] + 4 Photon [chloroplast] + 2 Plastoquinone-9 [chloroplast] + 0.00847227 prot_G00024 [chloroplast] + 0.00585607 prot_G00137 [chloroplast] + 0.00852701 prot_G00232 [chloroplast] + 0.0043989 prot_G00284 [chloroplast] + 0.00411388 prot_G00503 [chloroplast] + 0.00354605 prot_G00579 [chloroplast] + 0.00334461 prot_G00816 [chloroplast] + 0.00747528 prot_G01199 [chloroplast] + 0.0106338 prot_G01365 [chloroplast] + 0.0266649 prot_G01619 [chloroplast] + 0.0170967 prot_G01673 [chloroplast] + 0.0118793 prot_G01706 [chloroplast] + 0.0033811 prot_G01740 [chloroplast] + 0.0144323 prot_P56761 [chloroplast] + 0.00342562 prot_P56779 [chloroplast] + 0.00150243 prot_P56781 [chloroplast] + 0.0025454 prot_P56782 [chloroplast] + 0.00239724 prot_P56790 [chloroplast] + 0.00163125 prot_P60129 [chloroplast] + 0.00139477 prot_P61839 [chloroplast] + 0.00161446 prot_P62095 [chloroplast] + 0.00152104 prot_P62100 [chloroplast] + 0.00138054 prot_P62109 [chloroplast] + 0.00172321 prot_P62113 [chloroplast] => O2, oxygen [chloroplast] + 4 H+, proton [thylakoidLumen] + 2 Plastoquinol-9 [chloroplast]
   Genes: ATTanz_1_CG10190 and ATTanz_1_CG10500 and ATTanz_1_CG11160 and ATTanz_1_CG11250 and ATTanz_1_1G15490 and ATTanz_1_1G42390 and ATTanz_1_1G59910 and ATTanz_1_1G70640 and ATTanz_1_2G14190 and ATTanz_1_2G29960 and ATTanz_1_3G30260 and ATTanz_1_4G14150 and ATTanz_1_5G66040 and AtCg00070 and AtCg00080 and AtCg00220 and AtCg00270 and AtCg00300 and AtCg00550 and AtCg00560 and AtCg00570 and AtCg00580 and AtCg00690 and AtCg00700

1026. photosystem II, EC 1.10.3.9
   2 H2O, water [chloroplast] + 4 H+, proton [chloroplast] + 4 Photon [chloroplast] + 2 Plastoquinone-9 [chloroplast] + 0.00847227 prot_G00024 [chloroplast] + 0.00585607 prot_G00137 [chloroplast] + 0.00852701 prot_G00232 [chloroplast] + 0.0043989 prot_G00284 [chloroplast] + 0.00411388 prot_G00503 [chloroplast] + 0.00354605 prot_G00579 [chloroplast] + 0.00334461 prot_G00816 [chloroplast] + 0.00747528 prot_G01199 [chloroplast] + 0.0106338 prot_G01365 [chloroplast] + 0.0266649 prot_G01619 [chloroplast] + 0.0033811 prot_G01664 [chloroplast] + 0.0118793 prot_G01706 [chloroplast] + 0.0170967 prot_G01717 [chloroplast] + 0.0144323 prot_P56761 [chloroplast] + 0.00342562 prot_P56779 [chloroplast] + 0.00150243 prot_P56781 [chloroplast] + 0.0025454 prot_P56782 [chloroplast] + 0.00239724 prot_P56790 [chloroplast] + 0.00163125 prot_P60129 [chloroplast] + 0.00139477 prot_P61839 [chloroplast] + 0.00161446 prot_P62095 [chloroplast] + 0.00152104 prot_P62100 [chloroplast] + 0.00138054 prot_P62109 [chloroplast] + 0.00172321 prot_P62113 [chloroplast] => O2, oxygen [chloroplast] + 4 H+, proton [thylakoidLumen] + 2 Plastoquinol-9 [chloroplast]
   Genes: ATTanz_1_CG10190 and ATTanz_1_CG10500 and ATTanz_1_CG11150 and ATTanz_1_CG11260 and ATTanz_1_1G15490 and ATTanz_1_1G42390 and ATTanz_1_1G59910 and ATTanz_1_1G70640 and ATTanz_1_2G14190 and ATTanz_1_2G29960 and ATTanz_1_3G30260 and ATTanz_1_4G14150 and ATTanz_1_5G66040 and AtCg00070 and AtCg00080 and AtCg00220 and AtCg00270 and AtCg00300 and AtCg00550 and AtCg00560 and AtCg00570 and AtCg00580 and AtCg00690 and AtCg00700

1027. photosystem II, EC 1.10.3.9
   2 H2O, water [chloroplast] + 4 H+, proton [chloroplast] + 4 Photon [chloroplast] + 2 Plastoquinone-9 [chloroplast] + 0.00847227 prot_G00024 [chloroplast] + 0.00585607 prot_G00137 [chloroplast] + 0.00852701 prot_G00232 [chloroplast] + 0.0043989 prot_G00284 [chloroplast] + 0.00411388 prot_G00503 [chloroplast] + 0.00354605 prot_G00579 [chloroplast] + 0.00334461 prot_G00816 [chloroplast] + 0.00747528 prot_G01199 [chloroplast] + 0.0106338 prot_G01365 [chloroplast] + 0.0118793 prot_G01575 [chloroplast] + 0.0266649 prot_G01619 [chloroplast] + 0.0033811 prot_G01636 [chloroplast] + 0.0170967 prot_G01731 [chloroplast] + 0.0144323 prot_P56761 [chloroplast] + 0.00342562 prot_P56779 [chloroplast] + 0.00150243 prot_P56781 [chloroplast] + 0.0025454 prot_P56782 [chloroplast] + 0.00239724 prot_P56790 [chloroplast] + 0.00163125 prot_P60129 [chloroplast] + 0.00139477 prot_P61839 [chloroplast] + 0.00161446 prot_P62095 [chloroplast] + 0.00152104 prot_P62100 [chloroplast] + 0.00138054 prot_P62109 [chloroplast] + 0.00172321 prot_P62113 [chloroplast] => O2, oxygen [chloroplast] + 4 H+, proton [thylakoidLumen] + 2 Plastoquinol-9 [chloroplast]
   Genes: ATTanz_1_CG10110 and ATTanz_1_CG10500 and ATTanz_1_CG11040 and ATTanz_1_CG11450 and ATTanz_1_1G15490 and ATTanz_1_1G42390 and ATTanz_1_1G59910 and ATTanz_1_1G70640 and ATTanz_1_2G14190 and ATTanz_1_2G29960 and ATTanz_1_3G30260 and ATTanz_1_4G14150 and ATTanz_1_5G66040 and AtCg00070 and AtCg00080 and AtCg00220 and AtCg00270 and AtCg00300 and AtCg00550 and AtCg00560 and AtCg00570 and AtCg00580 and AtCg00690 and AtCg00700

1028. photosystem II, EC 1.10.3.9
   2 H2O, water [chloroplast] + 4 H+, proton [chloroplast] + 4 Photon [chloroplast] + 2 Plastoquinone-9 [chloroplast] + 0.00847227 prot_G00024 [chloroplast] + 0.00585607 prot_G00137 [chloroplast] + 0.00852701 prot_G00232 [chloroplast] + 0.0043989 prot_G00284 [chloroplast] + 0.00411388 prot_G00503 [chloroplast] + 0.00354605 prot_G00579 [chloroplast] + 0.00334461 prot_G00816 [chloroplast] + 0.00747528 prot_G01199 [chloroplast] + 0.0106338 prot_G01365 [chloroplast] + 0.0118793 prot_G01575 [chloroplast] + 0.0170967 prot_G01601 [chloroplast] + 0.0266649 prot_G01619 [chloroplast] + 0.0033811 prot_G01722 [chloroplast] + 0.0144323 prot_P56761 [chloroplast] + 0.00342562 prot_P56779 [chloroplast] + 0.00150243 prot_P56781 [chloroplast] + 0.0025454 prot_P56782 [chloroplast] + 0.00239724 prot_P56790 [chloroplast] + 0.00163125 prot_P60129 [chloroplast] + 0.00139477 prot_P61839 [chloroplast] + 0.00161446 prot_P62095 [chloroplast] + 0.00152104 prot_P62100 [chloroplast] + 0.00138054 prot_P62109 [chloroplast] + 0.00172321 prot_P62113 [chloroplast] => O2, oxygen [chloroplast] + 4 H+, proton [thylakoidLumen] + 2 Plastoquinol-9 [chloroplast]
   Genes: ATTanz_1_CG10110 and ATTanz_1_CG10500 and ATTanz_1_CG11030 and ATTanz_1_CG11460 and ATTanz_1_1G15490 and ATTanz_1_1G42390 and ATTanz_1_1G59910 and ATTanz_1_1G70640 and ATTanz_1_2G14190 and ATTanz_1_2G29960 and ATTanz_1_3G30260 and ATTanz_1_4G14150 and ATTanz_1_5G66040 and AtCg00070 and AtCg00080 and AtCg00220 and AtCg00270 and AtCg00300 and AtCg00550 and AtCg00560 and AtCg00570 and AtCg00580 and AtCg00690 and AtCg00700

1029. photosystem II, EC 1.10.3.9
   2 H2O, water [chloroplast] + 4 H+, proton [chloroplast] + 4 Photon [chloroplast] + 2 Plastoquinone-9 [chloroplast] + 0.00847227 prot_G00024 [chloroplast] + 0.00585607 prot_G00137 [chloroplast] + 0.00852701 prot_G00232 [chloroplast] + 0.0043989 prot_G00284 [chloroplast] + 0.00411388 prot_G00503 [chloroplast] + 0.00354605 prot_G00579 [chloroplast] + 0.00334461 prot_G00816 [chloroplast] + 0.00747528 prot_G01199 [chloroplast] + 0.0106338 prot_G01365 [chloroplast] + 0.0106965 prot_G01588 [chloroplast] + 0.0033811 prot_G01636 [chloroplast] + 0.0266649 prot_G01698 [chloroplast] + 0.0170967 prot_G01717 [chloroplast] + 0.0144323 prot_P56761 [chloroplast] + 0.00342562 prot_P56779 [chloroplast] + 0.00150243 prot_P56781 [chloroplast] + 0.0025454 prot_P56782 [chloroplast] + 0.00239724 prot_P56790 [chloroplast] + 0.00163125 prot_P60129 [chloroplast] + 0.00139477 prot_P61839 [chloroplast] + 0.00161446 prot_P62095 [chloroplast] + 0.00152104 prot_P62100 [chloroplast] + 0.00138054 prot_P62109 [chloroplast] + 0.00172321 prot_P62113 [chloroplast] => O2, oxygen [chloroplast] + 4 H+, proton [thylakoidLumen] + 2 Plastoquinol-9 [chloroplast]
   Genes: ATTanz_1_CG10360 and ATTanz_1_CG10540 and ATTanz_1_CG11040 and ATTanz_1_CG11150 and ATTanz_1_1G15490 and ATTanz_1_1G42390 and ATTanz_1_1G59910 and ATTanz_1_1G70640 and ATTanz_1_2G14190 and ATTanz_1_2G29960 and ATTanz_1_3G30260 and ATTanz_1_4G14150 and ATTanz_1_5G66040 and AtCg00070 and AtCg00080 and AtCg00220 and AtCg00270 and AtCg00300 and AtCg00550 and AtCg00560 and AtCg00570 and AtCg00580 and AtCg00690 and AtCg00700

1030. photosystem II, EC 1.10.3.9
   2 H2O, water [chloroplast] + 4 H+, proton [chloroplast] + 4 Photon [chloroplast] + 2 Plastoquinone-9 [chloroplast] + 0.00847227 prot_G00024 [chloroplast] + 0.00585607 prot_G00137 [chloroplast] + 0.00852701 prot_G00232 [chloroplast] + 0.0043989 prot_G00284 [chloroplast] + 0.00411388 prot_G00503 [chloroplast] + 0.00354605 prot_G00579 [chloroplast] + 0.00334461 prot_G00816 [chloroplast] + 0.00747528 prot_G01199 [chloroplast] + 0.0106338 prot_G01365 [chloroplast] + 0.0106965 prot_G01588 [chloroplast] + 0.0170967 prot_G01601 [chloroplast] + 0.0266649 prot_G01698 [chloroplast] + 0.0033811 prot_G01740 [chloroplast] + 0.0144323 prot_P56761 [chloroplast] + 0.00342562 prot_P56779 [chloroplast] + 0.00150243 prot_P56781 [chloroplast] + 0.0025454 prot_P56782 [chloroplast] + 0.00239724 prot_P56790 [chloroplast] + 0.00163125 prot_P60129 [chloroplast] + 0.00139477 prot_P61839 [chloroplast] + 0.00161446 prot_P62095 [chloroplast] + 0.00152104 prot_P62100 [chloroplast] + 0.00138054 prot_P62109 [chloroplast] + 0.00172321 prot_P62113 [chloroplast] => O2, oxygen [chloroplast] + 4 H+, proton [thylakoidLumen] + 2 Plastoquinol-9 [chloroplast]
   Genes: ATTanz_1_CG10360 and ATTanz_1_CG10540 and ATTanz_1_CG11030 and ATTanz_1_CG11160 and ATTanz_1_1G15490 and ATTanz_1_1G42390 and ATTanz_1_1G59910 and ATTanz_1_1G70640 and ATTanz_1_2G14190 and ATTanz_1_2G29960 and ATTanz_1_3G30260 and ATTanz_1_4G14150 and ATTanz_1_5G66040 and AtCg00070 and AtCg00080 and AtCg00220 and AtCg00270 and AtCg00300 and AtCg00550 and AtCg00560 and AtCg00570 and AtCg00580 and AtCg00690 and AtCg00700

1031. photosystem II, EC 1.10.3.9
   2 H2O, water [chloroplast] + 4 H+, proton [chloroplast] + 4 Photon [chloroplast] + 2 Plastoquinone-9 [chloroplast] + 0.00847227 prot_G00024 [chloroplast] + 0.00585607 prot_G00137 [chloroplast] + 0.00852701 prot_G00232 [chloroplast] + 0.0043989 prot_G00284 [chloroplast] + 0.00411388 prot_G00503 [chloroplast] + 0.00354605 prot_G00579 [chloroplast] + 0.00334461 prot_G00816 [chloroplast] + 0.00747528 prot_G01199 [chloroplast] + 0.0106338 prot_G01365 [chloroplast] + 0.0033811 prot_G01568 [chloroplast] + 0.0106965 prot_G01588 [chloroplast] + 0.0170967 prot_G01673 [chloroplast] + 0.0266649 prot_G01698 [chloroplast] + 0.0144323 prot_P56761 [chloroplast] + 0.00342562 prot_P56779 [chloroplast] + 0.00150243 prot_P56781 [chloroplast] + 0.0025454 prot_P56782 [chloroplast] + 0.00239724 prot_P56790 [chloroplast] + 0.00163125 prot_P60129 [chloroplast] + 0.00139477 prot_P61839 [chloroplast] + 0.00161446 prot_P62095 [chloroplast] + 0.00152104 prot_P62100 [chloroplast] + 0.00138054 prot_P62109 [chloroplast] + 0.00172321 prot_P62113 [chloroplast] => O2, oxygen [chloroplast] + 4 H+, proton [thylakoidLumen] + 2 Plastoquinol-9 [chloroplast]
   Genes: ATTanz_1_CG10360 and ATTanz_1_CG10540 and ATTanz_1_CG10940 and ATTanz_1_CG11250 and ATTanz_1_1G15490 and ATTanz_1_1G42390 and ATTanz_1_1G59910 and ATTanz_1_1G70640 and ATTanz_1_2G14190 and ATTanz_1_2G29960 and ATTanz_1_3G30260 and ATTanz_1_4G14150 and ATTanz_1_5G66040 and AtCg00070 and AtCg00080 and AtCg00220 and AtCg00270 and AtCg00300 and AtCg00550 and AtCg00560 and AtCg00570 and AtCg00580 and AtCg00690 and AtCg00700

1032. photosystem II, EC 1.10.3.9
   2 H2O, water [chloroplast] + 4 H+, proton [chloroplast] + 4 Photon [chloroplast] + 2 Plastoquinone-9 [chloroplast] + 0.00847227 prot_G00024 [chloroplast] + 0.00585607 prot_G00137 [chloroplast] + 0.00852701 prot_G00232 [chloroplast] + 0.0043989 prot_G00284 [chloroplast] + 0.00411388 prot_G00503 [chloroplast] + 0.00354605 prot_G00579 [chloroplast] + 0.00334461 prot_G00816 [chloroplast] + 0.00747528 prot_G01199 [chloroplast] + 0.0106338 prot_G01365 [chloroplast] + 0.0106965 prot_G01588 [chloroplast] + 0.0170967 prot_G01639 [chloroplast] + 0.0033811 prot_G01664 [chloroplast] + 0.0266649 prot_G01698 [chloroplast] + 0.0144323 prot_P56761 [chloroplast] + 0.00342562 prot_P56779 [chloroplast] + 0.00150243 prot_P56781 [chloroplast] + 0.0025454 prot_P56782 [chloroplast] + 0.00239724 prot_P56790 [chloroplast] + 0.00163125 prot_P60129 [chloroplast] + 0.00139477 prot_P61839 [chloroplast] + 0.00161446 prot_P62095 [chloroplast] + 0.00152104 prot_P62100 [chloroplast] + 0.00138054 prot_P62109 [chloroplast] + 0.00172321 prot_P62113 [chloroplast] => O2, oxygen [chloroplast] + 4 H+, proton [thylakoidLumen] + 2 Plastoquinol-9 [chloroplast]
   Genes: ATTanz_1_CG10360 and ATTanz_1_CG10540 and ATTanz_1_CG10930 and ATTanz_1_CG11260 and ATTanz_1_1G15490 and ATTanz_1_1G42390 and ATTanz_1_1G59910 and ATTanz_1_1G70640 and ATTanz_1_2G14190 and ATTanz_1_2G29960 and ATTanz_1_3G30260 and ATTanz_1_4G14150 and ATTanz_1_5G66040 and AtCg00070 and AtCg00080 and AtCg00220 and AtCg00270 and AtCg00300 and AtCg00550 and AtCg00560 and AtCg00570 and AtCg00580 and AtCg00690 and AtCg00700

1033. photosystem II, EC 1.10.3.9
   2 H2O, water [chloroplast] + 4 H+, proton [chloroplast] + 4 Photon [chloroplast] + 2 Plastoquinone-9 [chloroplast] + 0.00847227 prot_G00024 [chloroplast] + 0.00585607 prot_G00137 [chloroplast] + 0.00852701 prot_G00232 [chloroplast] + 0.0043989 prot_G00284 [chloroplast] + 0.00411388 prot_G00503 [chloroplast] + 0.00354605 prot_G00579 [chloroplast] + 0.00334461 prot_G00816 [chloroplast] + 0.00747528 prot_G01199 [chloroplast] + 0.0106338 prot_G01365 [chloroplast] + 0.0162694 prot_G01576 [chloroplast] + 0.0106965 prot_G01588 [chloroplast] + 0.0266649 prot_G01698 [chloroplast] + 0.0033811 prot_G01722 [chloroplast] + 0.0144323 prot_P56761 [chloroplast] + 0.00342562 prot_P56779 [chloroplast] + 0.00150243 prot_P56781 [chloroplast] + 0.0025454 prot_P56782 [chloroplast] + 0.00239724 prot_P56790 [chloroplast] + 0.00163125 prot_P60129 [chloroplast] + 0.00139477 prot_P61839 [chloroplast] + 0.00161446 prot_P62095 [chloroplast] + 0.00152104 prot_P62100 [chloroplast] + 0.00138054 prot_P62109 [chloroplast] + 0.00172321 prot_P62113 [chloroplast] => O2, oxygen [chloroplast] + 4 H+, proton [thylakoidLumen] + 2 Plastoquinol-9 [chloroplast]
   Genes: ATTanz_1_CG10360 and ATTanz_1_CG10540 and ATTanz_1_CG10730 and ATTanz_1_CG11460 and ATTanz_1_1G15490 and ATTanz_1_1G42390 and ATTanz_1_1G59910 and ATTanz_1_1G70640 and ATTanz_1_2G14190 and ATTanz_1_2G29960 and ATTanz_1_3G30260 and ATTanz_1_4G14150 and ATTanz_1_5G66040 and AtCg00070 and AtCg00080 and AtCg00220 and AtCg00270 and AtCg00300 and AtCg00550 and AtCg00560 and AtCg00570 and AtCg00580 and AtCg00690 and AtCg00700

1034. photosystem II, EC 1.10.3.9
   2 H2O, water [chloroplast] + 4 H+, proton [chloroplast] + 4 Photon [chloroplast] + 2 Plastoquinone-9 [chloroplast] + 0.00847227 prot_G00024 [chloroplast] + 0.00585607 prot_G00137 [chloroplast] + 0.00852701 prot_G00232 [chloroplast] + 0.0043989 prot_G00284 [chloroplast] + 0.00411388 prot_G00503 [chloroplast] + 0.00354605 prot_G00579 [chloroplast] + 0.00334461 prot_G00816 [chloroplast] + 0.00721216 prot_G01079 [chloroplast] + 0.0106338 prot_G01365 [chloroplast] + 0.0162694 prot_G01576 [chloroplast] + 0.0033811 prot_G01740 [chloroplast] + 0.0118793 prot_G01761 [chloroplast] + 0.014829 prot_G01779 [chloroplast] + 0.0144323 prot_P56761 [chloroplast] + 0.00342562 prot_P56779 [chloroplast] + 0.00150243 prot_P56781 [chloroplast] + 0.0025454 prot_P56782 [chloroplast] + 0.00239724 prot_P56790 [chloroplast] + 0.00163125 prot_P60129 [chloroplast] + 0.00139477 prot_P61839 [chloroplast] + 0.00161446 prot_P62095 [chloroplast] + 0.00152104 prot_P62100 [chloroplast] + 0.00138054 prot_P62109 [chloroplast] + 0.00172321 prot_P62113 [chloroplast] => O2, oxygen [chloroplast] + 4 H+, proton [thylakoidLumen] + 2 Plastoquinol-9 [chloroplast]
   Genes: ATTanz_1_CG10430 and ATTanz_1_CG10730 and ATTanz_1_CG11160 and ATTanz_1_CG12230 and ATTanz_1_1G15490 and ATTanz_1_1G42390 and ATTanz_1_1G59910 and ATTanz_1_1G70640 and ATTanz_1_2G14190 and ATTanz_1_2G29960 and ATTanz_1_3G30260 and ATTanz_1_4G28350 and ATTanz_1_5G66040 and AtCg00070 and AtCg00080 and AtCg00220 and AtCg00270 and AtCg00300 and AtCg00550 and AtCg00560 and AtCg00570 and AtCg00580 and AtCg00690 and AtCg00700

1035. photosystem II, EC 1.10.3.9
   2 H2O, water [chloroplast] + 4 H+, proton [chloroplast] + 4 Photon [chloroplast] + 2 Plastoquinone-9 [chloroplast] + 0.00847227 prot_G00024 [chloroplast] + 0.00585607 prot_G00137 [chloroplast] + 0.00852701 prot_G00232 [chloroplast] + 0.0043989 prot_G00284 [chloroplast] + 0.00411388 prot_G00503 [chloroplast] + 0.00354605 prot_G00579 [chloroplast] + 0.00334461 prot_G00816 [chloroplast] + 0.00747528 prot_G01199 [chloroplast] + 0.0106338 prot_G01365 [chloroplast] + 0.0162694 prot_G01576 [chloroplast] + 0.0106965 prot_G01588 [chloroplast] + 0.0033811 prot_G01684 [chloroplast] + 0.014829 prot_G01779 [chloroplast] + 0.0144323 prot_P56761 [chloroplast] + 0.00342562 prot_P56779 [chloroplast] + 0.00150243 prot_P56781 [chloroplast] + 0.0025454 prot_P56782 [chloroplast] + 0.00239724 prot_P56790 [chloroplast] + 0.00163125 prot_P60129 [chloroplast] + 0.00139477 prot_P61839 [chloroplast] + 0.00161446 prot_P62095 [chloroplast] + 0.00152104 prot_P62100 [chloroplast] + 0.00138054 prot_P62109 [chloroplast] + 0.00172321 prot_P62113 [chloroplast] => O2, oxygen [chloroplast] + 4 H+, proton [thylakoidLumen] + 2 Plastoquinol-9 [chloroplast]
   Genes: ATTanz_1_CG10360 and ATTanz_1_CG10430 and ATTanz_1_CG10730 and ATTanz_1_CG11570 and ATTanz_1_1G15490 and ATTanz_1_1G42390 and ATTanz_1_1G59910 and ATTanz_1_1G70640 and ATTanz_1_2G14190 and ATTanz_1_2G29960 and ATTanz_1_3G30260 and ATTanz_1_4G14150 and ATTanz_1_5G66040 and AtCg00070 and AtCg00080 and AtCg00220 and AtCg00270 and AtCg00300 and AtCg00550 and AtCg00560 and AtCg00570 and AtCg00580 and AtCg00690 and AtCg00700

1036. photosystem II, EC 1.10.3.9
   2 H2O, water [chloroplast] + 4 H+, proton [chloroplast] + 4 Photon [chloroplast] + 2 Plastoquinone-9 [chloroplast] + 0.00847227 prot_G00024 [chloroplast] + 0.00585607 prot_G00137 [chloroplast] + 0.00852701 prot_G00232 [chloroplast] + 0.0043989 prot_G00284 [chloroplast] + 0.00411388 prot_G00503 [chloroplast] + 0.00354605 prot_G00579 [chloroplast] + 0.00334461 prot_G00816 [chloroplast] + 0.00747528 prot_G01199 [chloroplast] + 0.0106338 prot_G01365 [chloroplast] + 0.0118793 prot_G01589 [chloroplast] + 0.0266649 prot_G01619 [chloroplast] + 0.0033811 prot_G01636 [chloroplast] + 0.0170967 prot_G01673 [chloroplast] + 0.0144323 prot_P56761 [chloroplast] + 0.00342562 prot_P56779 [chloroplast] + 0.00150243 prot_P56781 [chloroplast] + 0.0025454 prot_P56782 [chloroplast] + 0.00239724 prot_P56790 [chloroplast] + 0.00163125 prot_P60129 [chloroplast] + 0.00139477 prot_P61839 [chloroplast] + 0.00161446 prot_P62095 [chloroplast] + 0.00152104 prot_P62100 [chloroplast] + 0.00138054 prot_P62109 [chloroplast] + 0.00172321 prot_P62113 [chloroplast] => O2, oxygen [chloroplast] + 4 H+, proton [thylakoidLumen] + 2 Plastoquinol-9 [chloroplast]
   Genes: ATTanz_1_CG10300 and ATTanz_1_CG10500 and ATTanz_1_CG11040 and ATTanz_1_CG11250 and ATTanz_1_1G15490 and ATTanz_1_1G42390 and ATTanz_1_1G59910 and ATTanz_1_1G70640 and ATTanz_1_2G14190 and ATTanz_1_2G29960 and ATTanz_1_3G30260 and ATTanz_1_4G14150 and ATTanz_1_5G66040 and AtCg00070 and AtCg00080 and AtCg00220 and AtCg00270 and AtCg00300 and AtCg00550 and AtCg00560 and AtCg00570 and AtCg00580 and AtCg00690 and AtCg00700

1037. photosystem II, EC 1.10.3.9
   2 H2O, water [chloroplast] + 4 H+, proton [chloroplast] + 4 Photon [chloroplast] + 2 Plastoquinone-9 [chloroplast] + 0.00847227 prot_G00024 [chloroplast] + 0.00585607 prot_G00137 [chloroplast] + 0.00852701 prot_G00232 [chloroplast] + 0.0043989 prot_G00284 [chloroplast] + 0.00411388 prot_G00503 [chloroplast] + 0.00354605 prot_G00579 [chloroplast] + 0.00334461 prot_G00816 [chloroplast] + 0.00747528 prot_G01199 [chloroplast] + 0.0106338 prot_G01365 [chloroplast] + 0.0118793 prot_G01589 [chloroplast] + 0.0170967 prot_G01601 [chloroplast] + 0.0266649 prot_G01619 [chloroplast] + 0.0033811 prot_G01664 [chloroplast] + 0.0144323 prot_P56761 [chloroplast] + 0.00342562 prot_P56779 [chloroplast] + 0.00150243 prot_P56781 [chloroplast] + 0.0025454 prot_P56782 [chloroplast] + 0.00239724 prot_P56790 [chloroplast] + 0.00163125 prot_P60129 [chloroplast] + 0.00139477 prot_P61839 [chloroplast] + 0.00161446 prot_P62095 [chloroplast] + 0.00152104 prot_P62100 [chloroplast] + 0.00138054 prot_P62109 [chloroplast] + 0.00172321 prot_P62113 [chloroplast] => O2, oxygen [chloroplast] + 4 H+, proton [thylakoidLumen] + 2 Plastoquinol-9 [chloroplast]
   Genes: ATTanz_1_CG10300 and ATTanz_1_CG10500 and ATTanz_1_CG11030 and ATTanz_1_CG11260 and ATTanz_1_1G15490 and ATTanz_1_1G42390 and ATTanz_1_1G59910 and ATTanz_1_1G70640 and ATTanz_1_2G14190 and ATTanz_1_2G29960 and ATTanz_1_3G30260 and ATTanz_1_4G14150 and ATTanz_1_5G66040 and AtCg00070 and AtCg00080 and AtCg00220 and AtCg00270 and AtCg00300 and AtCg00550 and AtCg00560 and AtCg00570 and AtCg00580 and AtCg00690 and AtCg00700

1038. photosystem II, EC 1.10.3.9
   2 H2O, water [chloroplast] + 4 H+, proton [chloroplast] + 4 Photon [chloroplast] + 2 Plastoquinone-9 [chloroplast] + 0.00847227 prot_G00024 [chloroplast] + 0.00585607 prot_G00137 [chloroplast] + 0.00852701 prot_G00232 [chloroplast] + 0.0043989 prot_G00284 [chloroplast] + 0.00411388 prot_G00503 [chloroplast] + 0.00354605 prot_G00579 [chloroplast] + 0.00334461 prot_G00816 [chloroplast] + 0.00747528 prot_G01199 [chloroplast] + 0.0106338 prot_G01365 [chloroplast] + 0.0033811 prot_G01568 [chloroplast] + 0.0118793 prot_G01589 [chloroplast] + 0.0266649 prot_G01619 [chloroplast] + 0.0167511 prot_G01767 [chloroplast] + 0.0144323 prot_P56761 [chloroplast] + 0.00342562 prot_P56779 [chloroplast] + 0.00150243 prot_P56781 [chloroplast] + 0.0025454 prot_P56782 [chloroplast] + 0.00239724 prot_P56790 [chloroplast] + 0.00163125 prot_P60129 [chloroplast] + 0.00139477 prot_P61839 [chloroplast] + 0.00161446 prot_P62095 [chloroplast] + 0.00152104 prot_P62100 [chloroplast] + 0.00138054 prot_P62109 [chloroplast] + 0.00172321 prot_P62113 [chloroplast] => O2, oxygen [chloroplast] + 4 H+, proton [thylakoidLumen] + 2 Plastoquinol-9 [chloroplast]
   Genes: ATTanz_1_CG10300 and ATTanz_1_CG10500 and ATTanz_1_CG10940 and ATTanz_1_CG11350 and ATTanz_1_1G15490 and ATTanz_1_1G42390 and ATTanz_1_1G59910 and ATTanz_1_1G70640 and ATTanz_1_2G14190 and ATTanz_1_2G29960 and ATTanz_1_3G30260 and ATTanz_1_4G14150 and ATTanz_1_5G66040 and AtCg00070 and AtCg00080 and AtCg00220 and AtCg00270 and AtCg00300 and AtCg00550 and AtCg00560 and AtCg00570 and AtCg00580 and AtCg00690 and AtCg00700

1039. photosystem II, EC 1.10.3.9
   2 H2O, water [chloroplast] + 4 H+, proton [chloroplast] + 4 Photon [chloroplast] + 2 Plastoquinone-9 [chloroplast] + 0.00847227 prot_G00024 [chloroplast] + 0.00585607 prot_G00137 [chloroplast] + 0.00852701 prot_G00232 [chloroplast] + 0.0043989 prot_G00284 [chloroplast] + 0.00411388 prot_G00503 [chloroplast] + 0.00354605 prot_G00579 [chloroplast] + 0.00334461 prot_G00816 [chloroplast] + 0.00747528 prot_G01199 [chloroplast] + 0.0106338 prot_G01365 [chloroplast] + 0.0118793 prot_G01589 [chloroplast] + 0.0266649 prot_G01619 [chloroplast] + 0.0170967 prot_G01639 [chloroplast] + 0.0033811 prot_G01765 [chloroplast] + 0.0144323 prot_P56761 [chloroplast] + 0.00342562 prot_P56779 [chloroplast] + 0.00150243 prot_P56781 [chloroplast] + 0.0025454 prot_P56782 [chloroplast] + 0.00239724 prot_P56790 [chloroplast] + 0.00163125 prot_P60129 [chloroplast] + 0.00139477 prot_P61839 [chloroplast] + 0.00161446 prot_P62095 [chloroplast] + 0.00152104 prot_P62100 [chloroplast] + 0.00138054 prot_P62109 [chloroplast] + 0.00172321 prot_P62113 [chloroplast] => O2, oxygen [chloroplast] + 4 H+, proton [thylakoidLumen] + 2 Plastoquinol-9 [chloroplast]
   Genes: ATTanz_1_CG10300 and ATTanz_1_CG10500 and ATTanz_1_CG10930 and ATTanz_1_CG11360 and ATTanz_1_1G15490 and ATTanz_1_1G42390 and ATTanz_1_1G59910 and ATTanz_1_1G70640 and ATTanz_1_2G14190 and ATTanz_1_2G29960 and ATTanz_1_3G30260 and ATTanz_1_4G14150 and ATTanz_1_5G66040 and AtCg00070 and AtCg00080 and AtCg00220 and AtCg00270 and AtCg00300 and AtCg00550 and AtCg00560 and AtCg00570 and AtCg00580 and AtCg00690 and AtCg00700

1040. photosystem II, EC 1.10.3.9
   2 H2O, water [chloroplast] + 4 H+, proton [chloroplast] + 4 Photon [chloroplast] + 2 Plastoquinone-9 [chloroplast] + 0.00847227 prot_G00024 [chloroplast] + 0.00585607 prot_G00137 [chloroplast] + 0.00852701 prot_G00232 [chloroplast] + 0.0043989 prot_G00284 [chloroplast] + 0.00411388 prot_G00503 [chloroplast] + 0.00354605 prot_G00579 [chloroplast] + 0.00334461 prot_G00816 [chloroplast] + 0.00747528 prot_G01199 [chloroplast] + 0.0106338 prot_G01365 [chloroplast] + 0.0266649 prot_G01696 [chloroplast] + 0.0118793 prot_G01706 [chloroplast] + 0.0170967 prot_G01717 [chloroplast] + 0.0033811 prot_G01740 [chloroplast] + 0.0144323 prot_P56761 [chloroplast] + 0.00342562 prot_P56779 [chloroplast] + 0.00150243 prot_P56781 [chloroplast] + 0.0025454 prot_P56782 [chloroplast] + 0.00239724 prot_P56790 [chloroplast] + 0.00163125 prot_P60129 [chloroplast] + 0.00139477 prot_P61839 [chloroplast] + 0.00161446 prot_P62095 [chloroplast] + 0.00152104 prot_P62100 [chloroplast] + 0.00138054 prot_P62109 [chloroplast] + 0.00172321 prot_P62113 [chloroplast] => O2, oxygen [chloroplast] + 4 H+, proton [thylakoidLumen] + 2 Plastoquinol-9 [chloroplast]
   Genes: ATTanz_1_CG10190 and ATTanz_1_CG10590 and ATTanz_1_CG11150 and ATTanz_1_CG11160 and ATTanz_1_1G15490 and ATTanz_1_1G42390 and ATTanz_1_1G59910 and ATTanz_1_1G70640 and ATTanz_1_2G14190 and ATTanz_1_2G29960 and ATTanz_1_3G30260 and ATTanz_1_4G14150 and ATTanz_1_5G66040 and AtCg00070 and AtCg00080 and AtCg00220 and AtCg00270 and AtCg00300 and AtCg00550 and AtCg00560 and AtCg00570 and AtCg00580 and AtCg00690 and AtCg00700

1041. photosystem II, EC 1.10.3.9
   2 H2O, water [chloroplast] + 4 H+, proton [chloroplast] + 4 Photon [chloroplast] + 2 Plastoquinone-9 [chloroplast] + 0.00847227 prot_G00024 [chloroplast] + 0.00585607 prot_G00137 [chloroplast] + 0.00852701 prot_G00232 [chloroplast] + 0.0043989 prot_G00284 [chloroplast] + 0.00411388 prot_G00503 [chloroplast] + 0.00354605 prot_G00579 [chloroplast] + 0.00334461 prot_G00816 [chloroplast] + 0.00747528 prot_G01199 [chloroplast] + 0.0106338 prot_G01365 [chloroplast] + 0.0118793 prot_G01575 [chloroplast] + 0.0033811 prot_G01636 [chloroplast] + 0.0266649 prot_G01696 [chloroplast] + 0.0167511 prot_G01767 [chloroplast] + 0.0144323 prot_P56761 [chloroplast] + 0.00342562 prot_P56779 [chloroplast] + 0.00150243 prot_P56781 [chloroplast] + 0.0025454 prot_P56782 [chloroplast] + 0.00239724 prot_P56790 [chloroplast] + 0.00163125 prot_P60129 [chloroplast] + 0.00139477 prot_P61839 [chloroplast] + 0.00161446 prot_P62095 [chloroplast] + 0.00152104 prot_P62100 [chloroplast] + 0.00138054 prot_P62109 [chloroplast] + 0.00172321 prot_P62113 [chloroplast] => O2, oxygen [chloroplast] + 4 H+, proton [thylakoidLumen] + 2 Plastoquinol-9 [chloroplast]
   Genes: ATTanz_1_CG10110 and ATTanz_1_CG10590 and ATTanz_1_CG11040 and ATTanz_1_CG11350 and ATTanz_1_1G15490 and ATTanz_1_1G42390 and ATTanz_1_1G59910 and ATTanz_1_1G70640 and ATTanz_1_2G14190 and ATTanz_1_2G29960 and ATTanz_1_3G30260 and ATTanz_1_4G14150 and ATTanz_1_5G66040 and AtCg00070 and AtCg00080 and AtCg00220 and AtCg00270 and AtCg00300 and AtCg00550 and AtCg00560 and AtCg00570 and AtCg00580 and AtCg00690 and AtCg00700

1042. photosystem II, EC 1.10.3.9
   2 H2O, water [chloroplast] + 4 H+, proton [chloroplast] + 4 Photon [chloroplast] + 2 Plastoquinone-9 [chloroplast] + 0.00847227 prot_G00024 [chloroplast] + 0.00585607 prot_G00137 [chloroplast] + 0.00852701 prot_G00232 [chloroplast] + 0.0043989 prot_G00284 [chloroplast] + 0.00411388 prot_G00503 [chloroplast] + 0.00354605 prot_G00579 [chloroplast] + 0.00334461 prot_G00816 [chloroplast] + 0.00747528 prot_G01199 [chloroplast] + 0.0106338 prot_G01365 [chloroplast] + 0.0118793 prot_G01575 [chloroplast] + 0.0170967 prot_G01601 [chloroplast] + 0.0266649 prot_G01696 [chloroplast] + 0.0033811 prot_G01765 [chloroplast] + 0.0144323 prot_P56761 [chloroplast] + 0.00342562 prot_P56779 [chloroplast] + 0.00150243 prot_P56781 [chloroplast] + 0.0025454 prot_P56782 [chloroplast] + 0.00239724 prot_P56790 [chloroplast] + 0.00163125 prot_P60129 [chloroplast] + 0.00139477 prot_P61839 [chloroplast] + 0.00161446 prot_P62095 [chloroplast] + 0.00152104 prot_P62100 [chloroplast] + 0.00138054 prot_P62109 [chloroplast] + 0.00172321 prot_P62113 [chloroplast] => O2, oxygen [chloroplast] + 4 H+, proton [thylakoidLumen] + 2 Plastoquinol-9 [chloroplast]
   Genes: ATTanz_1_CG10110 and ATTanz_1_CG10590 and ATTanz_1_CG11030 and ATTanz_1_CG11360 and ATTanz_1_1G15490 and ATTanz_1_1G42390 and ATTanz_1_1G59910 and ATTanz_1_1G70640 and ATTanz_1_2G14190 and ATTanz_1_2G29960 and ATTanz_1_3G30260 and ATTanz_1_4G14150 and ATTanz_1_5G66040 and AtCg00070 and AtCg00080 and AtCg00220 and AtCg00270 and AtCg00300 and AtCg00550 and AtCg00560 and AtCg00570 and AtCg00580 and AtCg00690 and AtCg00700

1043. photosystem II, EC 1.10.3.9
   2 H2O, water [chloroplast] + 4 H+, proton [chloroplast] + 4 Photon [chloroplast] + 2 Plastoquinone-9 [chloroplast] + 0.00847227 prot_G00024 [chloroplast] + 0.00585607 prot_G00137 [chloroplast] + 0.00852701 prot_G00232 [chloroplast] + 0.0043989 prot_G00284 [chloroplast] + 0.00411388 prot_G00503 [chloroplast] + 0.00354605 prot_G00579 [chloroplast] + 0.00334461 prot_G00816 [chloroplast] + 0.00747528 prot_G01199 [chloroplast] + 0.0106338 prot_G01365 [chloroplast] + 0.0033811 prot_G01568 [chloroplast] + 0.0118793 prot_G01575 [chloroplast] + 0.0266649 prot_G01696 [chloroplast] + 0.0170967 prot_G01731 [chloroplast] + 0.0144323 prot_P56761 [chloroplast] + 0.00342562 prot_P56779 [chloroplast] + 0.00150243 prot_P56781 [chloroplast] + 0.0025454 prot_P56782 [chloroplast] + 0.00239724 prot_P56790 [chloroplast] + 0.00163125 prot_P60129 [chloroplast] + 0.00139477 prot_P61839 [chloroplast] + 0.00161446 prot_P62095 [chloroplast] + 0.00152104 prot_P62100 [chloroplast] + 0.00138054 prot_P62109 [chloroplast] + 0.00172321 prot_P62113 [chloroplast] => O2, oxygen [chloroplast] + 4 H+, proton [thylakoidLumen] + 2 Plastoquinol-9 [chloroplast]
   Genes: ATTanz_1_CG10110 and ATTanz_1_CG10590 and ATTanz_1_CG10940 and ATTanz_1_CG11450 and ATTanz_1_1G15490 and ATTanz_1_1G42390 and ATTanz_1_1G59910 and ATTanz_1_1G70640 and ATTanz_1_2G14190 and ATTanz_1_2G29960 and ATTanz_1_3G30260 and ATTanz_1_4G14150 and ATTanz_1_5G66040 and AtCg00070 and AtCg00080 and AtCg00220 and AtCg00270 and AtCg00300 and AtCg00550 and AtCg00560 and AtCg00570 and AtCg00580 and AtCg00690 and AtCg00700

1044. photosystem II, EC 1.10.3.9
   2 H2O, water [chloroplast] + 4 H+, proton [chloroplast] + 4 Photon [chloroplast] + 2 Plastoquinone-9 [chloroplast] + 0.00847227 prot_G00024 [chloroplast] + 0.00585607 prot_G00137 [chloroplast] + 0.00852701 prot_G00232 [chloroplast] + 0.0043989 prot_G00284 [chloroplast] + 0.00411388 prot_G00503 [chloroplast] + 0.00354605 prot_G00579 [chloroplast] + 0.00334461 prot_G00816 [chloroplast] + 0.00747528 prot_G01199 [chloroplast] + 0.0106338 prot_G01365 [chloroplast] + 0.0118793 prot_G01575 [chloroplast] + 0.0170967 prot_G01639 [chloroplast] + 0.0266649 prot_G01696 [chloroplast] + 0.0033811 prot_G01722 [chloroplast] + 0.0144323 prot_P56761 [chloroplast] + 0.00342562 prot_P56779 [chloroplast] + 0.00150243 prot_P56781 [chloroplast] + 0.0025454 prot_P56782 [chloroplast] + 0.00239724 prot_P56790 [chloroplast] + 0.00163125 prot_P60129 [chloroplast] + 0.00139477 prot_P61839 [chloroplast] + 0.00161446 prot_P62095 [chloroplast] + 0.00152104 prot_P62100 [chloroplast] + 0.00138054 prot_P62109 [chloroplast] + 0.00172321 prot_P62113 [chloroplast] => O2, oxygen [chloroplast] + 4 H+, proton [thylakoidLumen] + 2 Plastoquinol-9 [chloroplast]
   Genes: ATTanz_1_CG10110 and ATTanz_1_CG10590 and ATTanz_1_CG10930 and ATTanz_1_CG11460 and ATTanz_1_1G15490 and ATTanz_1_1G42390 and ATTanz_1_1G59910 and ATTanz_1_1G70640 and ATTanz_1_2G14190 and ATTanz_1_2G29960 and ATTanz_1_3G30260 and ATTanz_1_4G14150 and ATTanz_1_5G66040 and AtCg00070 and AtCg00080 and AtCg00220 and AtCg00270 and AtCg00300 and AtCg00550 and AtCg00560 and AtCg00570 and AtCg00580 and AtCg00690 and AtCg00700

1045. photosystem II, EC 1.10.3.9
   2 H2O, water [chloroplast] + 4 H+, proton [chloroplast] + 4 Photon [chloroplast] + 2 Plastoquinone-9 [chloroplast] + 0.00847227 prot_G00024 [chloroplast] + 0.00585607 prot_G00137 [chloroplast] + 0.00852701 prot_G00232 [chloroplast] + 0.0043989 prot_G00284 [chloroplast] + 0.00411388 prot_G00503 [chloroplast] + 0.00354605 prot_G00579 [chloroplast] + 0.00334461 prot_G00816 [chloroplast] + 0.00721216 prot_G01079 [chloroplast] + 0.0106338 prot_G01365 [chloroplast] + 0.0162694 prot_G01576 [chloroplast] + 0.0033811 prot_G01636 [chloroplast] + 0.0266649 prot_G01698 [chloroplast] + 0.0118793 prot_G01761 [chloroplast] + 0.0144323 prot_P56761 [chloroplast] + 0.00342562 prot_P56779 [chloroplast] + 0.00150243 prot_P56781 [chloroplast] + 0.0025454 prot_P56782 [chloroplast] + 0.00239724 prot_P56790 [chloroplast] + 0.00163125 prot_P60129 [chloroplast] + 0.00139477 prot_P61839 [chloroplast] + 0.00161446 prot_P62095 [chloroplast] + 0.00152104 prot_P62100 [chloroplast] + 0.00138054 prot_P62109 [chloroplast] + 0.00172321 prot_P62113 [chloroplast] => O2, oxygen [chloroplast] + 4 H+, proton [thylakoidLumen] + 2 Plastoquinol-9 [chloroplast]
   Genes: ATTanz_1_CG10540 and ATTanz_1_CG10730 and ATTanz_1_CG11040 and ATTanz_1_CG12230 and ATTanz_1_1G15490 and ATTanz_1_1G42390 and ATTanz_1_1G59910 and ATTanz_1_1G70640 and ATTanz_1_2G14190 and ATTanz_1_2G29960 and ATTanz_1_3G30260 and ATTanz_1_4G28350 and ATTanz_1_5G66040 and AtCg00070 and AtCg00080 and AtCg00220 and AtCg00270 and AtCg00300 and AtCg00550 and AtCg00560 and AtCg00570 and AtCg00580 and AtCg00690 and AtCg00700

1046. photosystem II, EC 1.10.3.9
   2 H2O, water [chloroplast] + 4 H+, proton [chloroplast] + 4 Photon [chloroplast] + 2 Plastoquinone-9 [chloroplast] + 0.00847227 prot_G00024 [chloroplast] + 0.00585607 prot_G00137 [chloroplast] + 0.00852701 prot_G00232 [chloroplast] + 0.0043989 prot_G00284 [chloroplast] + 0.00411388 prot_G00503 [chloroplast] + 0.00354605 prot_G00579 [chloroplast] + 0.00334461 prot_G00816 [chloroplast] + 0.00747528 prot_G01199 [chloroplast] + 0.0106338 prot_G01365 [chloroplast] + 0.0033811 prot_G01664 [chloroplast] + 0.0170967 prot_G01673 [chloroplast] + 0.0266649 prot_G01698 [chloroplast] + 0.0118793 prot_G01726 [chloroplast] + 0.0144323 prot_P56761 [chloroplast] + 0.00342562 prot_P56779 [chloroplast] + 0.00150243 prot_P56781 [chloroplast] + 0.0025454 prot_P56782 [chloroplast] + 0.00239724 prot_P56790 [chloroplast] + 0.00163125 prot_P60129 [chloroplast] + 0.00139477 prot_P61839 [chloroplast] + 0.00161446 prot_P62095 [chloroplast] + 0.00152104 prot_P62100 [chloroplast] + 0.00138054 prot_P62109 [chloroplast] + 0.00172321 prot_P62113 [chloroplast] => O2, oxygen [chloroplast] + 4 H+, proton [thylakoidLumen] + 2 Plastoquinol-9 [chloroplast]
   Genes: ATTanz_1_CG10040 and ATTanz_1_CG10540 and ATTanz_1_CG11250 and ATTanz_1_CG11260 and ATTanz_1_1G15490 and ATTanz_1_1G42390 and ATTanz_1_1G59910 and ATTanz_1_1G70640 and ATTanz_1_2G14190 and ATTanz_1_2G29960 and ATTanz_1_3G30260 and ATTanz_1_4G14150 and ATTanz_1_5G66040 and AtCg00070 and AtCg00080 and AtCg00220 and AtCg00270 and AtCg00300 and AtCg00550 and AtCg00560 and AtCg00570 and AtCg00580 and AtCg00690 and AtCg00700